One subsystem of BiGGr 562_64246, a genome-scale metabolic model of Escherichia coli (genome 562.64246): 68 reactions and 68 genes.
The model file names no subsystems; reactions are grouped by the subsystem or pathway that their identifiers have in BiGG, VMH, KEGG or MetaCyc, so a group may be only a fragment of its pathway.

- ATP(4-) [cytosol] + H2O [cytosol] + sulfate [periplasm] => ADP(3-) [cytosol] + hydron [cytosol] + phosphate [cytosol] + sulfate [cytosol]. sulfate transport via ABC system (periplasm) (EC 3.6.3.25), encoded by (GGCOJIHN_04978 and GGCOJIHN_04977 and GGCOJIHN_04979 and GGCOJIHN_04976) or (GGCOJIHN_01907 and GGCOJIHN_01906 and GGCOJIHN_01908) or (GGCOJIHN_04979 and GGCOJIHN_04978 and GGCOJIHN_04977 and GGCOJIHN_03342).
- hydron [periplasm] + nitrite [periplasm] <=> hydron [cytosol] + nitrite [cytosol]. nitrite transport in via proton symport, reversible (periplasm), encoded by GGCOJIHN_00127 or GGCOJIHN_03925.
- 2 chloride [periplasm] + hydron [cytosol] => 2 chloride [cytosol] + hydron [periplasm]. chloride transport out via proton antiport (2:1) (periplasm), encoded by GGCOJIHN_02582.
- hydron [periplasm] + potassium(1+) [periplasm] => hydron [cytosol] + potassium(1+) [cytosol]. potassium transport in via proton symport (periplasm), encoded by (GGCOJIHN_03420 and GGCOJIHN_01018 and GGCOJIHN_03990) or GGCOJIHN_00155 or GGCOJIHN_03521.
- 4 glutathionate(1-) + 2 hydron + selenite(2-) => selenodiglutathione(2-) + glutathione disulfide(2-) + 3 H2O in the cytosol. selenate glutathione reductase, no gene assigned. Rhea 34903.
- selenodiglutathione(2-) + hydron + NADPH(4-) => glutathioselenol(1-) + glutathionate(1-) + NADP(3-) in the cytosol. selenate glutathione reductase II, no gene assigned. Rhea 34927.
- glutathioselenol(1-) + NADPH(4-) => glutathionate(1-) + NADP(3-) + selanide in the cytosol. selenate glutathione reductase III, no gene assigned. Rhea 34931.
- arsenate(3-) + 2 glutathionate(1-) => arsenite(3-) + glutathione disulfide(2-) + H2O in the cytosol. arsenate reductase (EC 1.20.4.1), encoded by GGCOJIHN_04908.
- 2 hydron [cytosol] + magnesium(2+) [periplasm] <=> 2 hydron [periplasm] + magnesium(2+) [cytosol]. magnesium (Mg+2) transport in/out via proton antiport (periplasm), no gene assigned.
- aerobactinate(3-) [cytosol] + hydron [periplasm] => aerobactinate(3-) [periplasm] + hydron [cytosol]. aerobactin secretion (to periplasm), no gene assigned.
- enterobactin [periplasm] + hydron [periplasm] => enterobactin [extracellular space] + hydron [cytosol]. enterochelin transport (secretion periplasm), encoded by GGCOJIHN_04253.
- 4 iron(2+) + 4 hydron + dioxygen => 4 iron(3+) + 2 H2O in the periplasm. ferroxidase (EC 1.16.3.1), encoded by GGCOJIHN_02615 or GGCOJIHN_03956. Rhea 11148.
- ATP(4-) [cytosol] + iron(3+) [periplasm] + H2O [cytosol] => ADP(3-) [cytosol] + iron(3+) [cytosol] + hydron [cytosol] + phosphate [cytosol]. iron (III) transport via ABC system (periplasm to cytoplasm) (EC 3.6.3.30), no gene assigned.
- cadmium(2+) [cytosol] + hydron [periplasm] => cadmium(2+) [periplasm] + hydron [cytosol]. cadmium (Cd+2) transport out via proton antiport (periplasm), encoded by GGCOJIHN_03344 or GGCOJIHN_01919.
- cadmium(2+) [periplasm] => cadmium(2+) [cytosol]. cadmium (+2) transport in via permease (no H+), encoded by GGCOJIHN_04249.
- ATP(4-) [cytosol] + cadmium(2+) [cytosol] + H2O [cytosol] => ADP(3-) [cytosol] + cadmium(2+) [periplasm] + hydron [cytosol] + phosphate [cytosol]. Cadmium (Cd+2) ABC transporter (periplasm) (EC 3.6.3.3, 3.6.3.46), encoded by GGCOJIHN_03825.
- iron(2+) [periplasm] + hydron [periplasm] => iron(2+) [cytosol] + hydron [cytosol]. iron (II) transport in via proton symport (periplasm), encoded by GGCOJIHN_05007.
- iron(2+) [cytosol] + hydron [periplasm] => iron(2+) [periplasm] + hydron [cytosol]. iron (Fe+2) transport out via proton antiport (periplasm), encoded by GGCOJIHN_03344.
- ATP(4-) [cytosol] + iron(2+) [periplasm] + H2O [cytosol] => ADP(3-) [cytosol] + iron(2+) [cytosol] + hydron [cytosol] + phosphate [cytosol]. iron (II) transport via ABC system (periplasm), encoded by GGCOJIHN_03884.
- iron(2+) [periplasm] => iron(2+) [cytosol]. iron (+2) transport in via permease (no H+), encoded by GGCOJIHN_04249.
- 3 hydron [periplasm] + 2 sodium(1+) [cytosol] => 3 hydron [cytosol] + 2 sodium(1+) [periplasm]. sodium proton antiporter (H:NA is 1.5) (periplasm), encoded by GGCOJIHN_00085.
- calcium(2+) [cytosol] + sodium(1+) [periplasm] <=> calcium(2+) [periplasm] + sodium(1+) [cytosol]. calcium / sodium antiporter (1:1), encoded by GGCOJIHN_04089.
- 2 hydron [periplasm] + sodium(1+) [cytosol] => 2 hydron [cytosol] + sodium(1+) [periplasm]. sodium proton antiporter (H:NA is 2) (periplasm), encoded by GGCOJIHN_02720.
- hydron [periplasm] + sodium(1+) [cytosol] => hydron [cytosol] + sodium(1+) [periplasm]. sodium transport out via proton antiport (cytoplasm to periplasm), encoded by GGCOJIHN_01747 or GGCOJIHN_00119.
- hydron [periplasm] + zinc(2+) [cytosol] => hydron [cytosol] + zinc(2+) [periplasm]. zinc (Zn+2) transport out via proton antiport (periplasm), encoded by GGCOJIHN_03344 or GGCOJIHN_01919.
- ATP(4-) [cytosol] + H2O [cytosol] + zinc(2+) [periplasm] => ADP(3-) [cytosol] + hydron [cytosol] + phosphate [cytosol] + zinc(2+) [cytosol]. zinc (Zn+2) transport via ABC system (periplasm) (EC 3.6.3.5), encoded by GGCOJIHN_00237 and GGCOJIHN_00238 and GGCOJIHN_00239.
- ATP(4-) [cytosol] + H2O [cytosol] + zinc(2+) [cytosol] => ADP(3-) [cytosol] + hydron [cytosol] + phosphate [cytosol] + zinc(2+) [periplasm]. Zinc (Zn+2) ABC transporter, efflux (periplasm) (EC 3.6.3.5), encoded by GGCOJIHN_03825.
- zinc(2+) [periplasm] => zinc(2+) [cytosol]. zinc transport in via permease (no H+), encoded by GGCOJIHN_04249.
- hydron [periplasm] + potassium(1+) [cytosol] => hydron [cytosol] + potassium(1+) [periplasm]. potassium transport out via proton antiport (periplasm), encoded by GGCOJIHN_03942 or GGCOJIHN_02691 or GGCOJIHN_00119 or GGCOJIHN_01747.
- ATP(4-) [cytosol] + H2O [cytosol] + potassium(1+) [periplasm] => ADP(3-) [cytosol] + hydron [cytosol] + potassium(1+) [cytosol] + phosphate [cytosol]. Potassium ABC transporter (periplasm) (EC 3.6.3.10, 3.6.3.12), encoded by GGCOJIHN_01972 and GGCOJIHN_01973 and GGCOJIHN_01974.
- hydron [periplasm] + mercury(2+) [cytosol] => hydron [cytosol] + mercury(2+) [periplasm]. mercury (Hg+2) transport out via proton antiport (periplasm), encoded by GGCOJIHN_03344.
- hydron [periplasm] + sulfate [periplasm] => hydron [cytosol] + sulfate [cytosol]. sulfate transport in via proton symport (periplasm to cytoplasm), encoded by GGCOJIHN_04987.
- 4 copper(1+) + 4 hydron + dioxygen => 4 copper(2+) + 2 H2O in the periplasm. Cuprous Oxidase (Cu+1) (EC 1.16.3), encoded by GGCOJIHN_02615. Rhea 30083.
- copper(2+) [periplasm] => copper(2+) [cytosol]. copper transport in via permease (no H+), encoded by GGCOJIHN_04249.
- ATP(4-) [cytosol] + copper(2+) [cytosol] + H2O [cytosol] => ADP(3-) [cytosol] + copper(2+) [periplasm] + hydron [cytosol] + phosphate [cytosol]. Copper (Cu+2) ABC transporter (periplasm) (EC 3.6.3, 3.6.3.4), encoded by GGCOJIHN_03825.
- cobalt(2+) [cytosol] + hydron [periplasm] => cobalt(2+) [periplasm] + hydron [cytosol]. cobalt (Co+2) transport out via proton antiport (periplasm), encoded by GGCOJIHN_01919 or GGCOJIHN_03344.
- cobalt(2+) [periplasm] => cobalt(2+) [cytosol]. cobalt transport in via permease (no H+), encoded by GGCOJIHN_04249 or GGCOJIHN_03453.
- ATP(4-) [cytosol] + cobalt(2+) [cytosol] + H2O [cytosol] => ADP(3-) [cytosol] + cobalt(2+) [periplasm] + hydron [cytosol] + phosphate [cytosol]. Cobalt (Co+2) ABC transporter (periplasm), encoded by GGCOJIHN_03825.
- calcium(2+) [cytosol] + hydron [periplasm] => calcium(2+) [periplasm] + hydron [cytosol]. calcium (Ca+2) transport out via proton antiport (periplasm), encoded by GGCOJIHN_00119.
- hydron [periplasm] + nickel(2+) [cytosol] => hydron [cytosol] + nickel(2+) [periplasm]. nickle (Ni+2) transport out via proton antiport (periplasm), encoded by GGCOJIHN_03344 or GGCOJIHN_01919.
- ATP(4-) [cytosol] + H2O [cytosol] + nickel(2+) [periplasm] => ADP(3-) [cytosol] + hydron [cytosol] + nickel(2+) [cytosol] + phosphate [cytosol]. nickel transport via ABC system (uptake, periplasm) (EC 3.6.3.24), encoded by (GGCOJIHN_03814 and GGCOJIHN_03818 and GGCOJIHN_03815 and GGCOJIHN_03817 and GGCOJIHN_03816) or GGCOJIHN_02873.
- ATP(4-) [cytosol] + H2O [cytosol] + nickel(2+) [cytosol] => ADP(3-) [cytosol] + hydron [cytosol] + nickel(2+) [periplasm] + phosphate [cytosol]. Nickle (Ni+2) ABC transporter (periplasm) (EC 3.6.3.24), encoded by GGCOJIHN_03825.
- nickel(2+) [periplasm] => nickel(2+) [cytosol]. nickel (+2) transport in via permease (no H+), encoded by GGCOJIHN_03453.
- hydron [periplasm] + manganese(2+) [cytosol] => hydron [cytosol] + manganese(2+) [periplasm]. manganese (Mn+2) transport out via proton antiport (periplasm), encoded by GGCOJIHN_03344 or GGCOJIHN_01919.
- manganese(2+) [periplasm] => manganese(2+) [cytosol]. manganese transport in via permease (no H+), encoded by GGCOJIHN_04249.
- hydron [periplasm] + phosphate [periplasm] => hydron [cytosol] + phosphate [cytosol]. phosphate reversible transport via symport (periplasm), encoded by GGCOJIHN_03800 or GGCOJIHN_04298.
- nitrite [cytosol] + nitrate [periplasm] => nitrite [periplasm] + nitrate [cytosol]. nitrate transport in via nitrite antiport (periplasm), encoded by GGCOJIHN_00127 or GGCOJIHN_00470.
- enterobactin + 3 H2O => 3 N-(2,3-dihydroxybenzoyl)-L-serinate + 3 hydron in the cytosol. Enterochelin Esterase (EC 3.1.1), encoded by GGCOJIHN_02081. Rhea 28018.
- ATP(4-) [cytosol] + copper(1+) [cytosol] + H2O [cytosol] => ADP(3-) [cytosol] + copper(1+) [periplasm] + hydron [cytosol] + phosphate [cytosol]. Copper (Cu +1) ABC transporter (periplasm) (EC 3.6.3.54), encoded by GGCOJIHN_02223.
- ATP(4-) [cytosol] + H2O [cytosol] + mercury(2+) [cytosol] => ADP(3-) [cytosol] + hydron [cytosol] + mercury(2+) [periplasm] + phosphate [cytosol]. Mercury (Hg+2) ABC transporter (periplasm), encoded by GGCOJIHN_03825.
- silver(1+) [cytosol] + hydron [extracellular space] => silver(1+) [extracellular space] + hydron [cytosol]. silver transport out via proton antiport, encoded by GGCOJIHN_02095 and GGCOJIHN_02093 and GGCOJIHN_02094 and GGCOJIHN_02092.
- ammonium [periplasm] <=> ammonium [cytosol]. ammonia reversible transport (periplasm), encoded by GGCOJIHN_02256.
- ATP(4-) [cytosol] + H2O [cytosol] + phosphate [periplasm] => ADP(3-) [cytosol] + hydron [cytosol] + 2 phosphate [cytosol]. phosphate transport via ABC system (uptake, periplasm) (EC 3.6.3.27), encoded by GGCOJIHN_03547 and GGCOJIHN_03545 and GGCOJIHN_03544 and GGCOJIHN_03546.
- ATP(4-) [cytosol] + H2O [cytosol] + tungstate [periplasm] => ADP(3-) [cytosol] + hydron [cytosol] + phosphate [cytosol] + tungstate [cytosol]. tungstate transport via ABC system (periplasm) (EC 3.6.3.55), encoded by GGCOJIHN_01907 and GGCOJIHN_01906 and GGCOJIHN_01908.
- ATP(4-) [cytosol] + H2O [cytosol] + molybdate [periplasm] => ADP(3-) [cytosol] + hydron [cytosol] + molybdate [cytosol] + phosphate [cytosol]. molybdate transport via ABC system (periplasm) (EC 3.6.3.29), encoded by (GGCOJIHN_01907 and GGCOJIHN_01906 and GGCOJIHN_01908) or (GGCOJIHN_04979 and GGCOJIHN_04978 and GGCOJIHN_04977 and GGCOJIHN_03342) or (GGCOJIHN_04976 and GGCOJIHN_04979 and GGCOJIHN_04978 and GGCOJIHN_04977).
- ATP(4-) [cytosol] + H2O [cytosol] + magnesium(2+) [periplasm] => ADP(3-) [cytosol] + hydron [cytosol] + magnesium(2+) [cytosol] + phosphate [cytosol]. Magnesium (Mg+2) ABC transporter (ubtake, periplasm) (EC 3.6.3.2), encoded by GGCOJIHN_02873.
- magnesium(2+) [periplasm] => magnesium(2+) [cytosol]. magnesium (+2) transport in via diffusion, encoded by GGCOJIHN_03453.
- ATP(4-) [cytosol] + H2O [cytosol] + selenate [periplasm] => ADP(3-) [cytosol] + hydron [cytosol] + phosphate [cytosol] + selenate [cytosol]. selenatenate transport via ABC system (periplasm), encoded by (GGCOJIHN_04978 and GGCOJIHN_04979 and GGCOJIHN_04976 and GGCOJIHN_04977) or (GGCOJIHN_04978 and GGCOJIHN_04979 and GGCOJIHN_03342 and GGCOJIHN_04977).
- menaquinol-8 + selenate => H2O + menaquinone-8 + selenite(2-) in the cytosol. selenate reductase, encoded by GGCOJIHN_00625 and GGCOJIHN_00626 and GGCOJIHN_00624 and GGCOJIHN_00623. Rhea 34939.
- chloride [periplasm] => chloride [cytosol]. chloride ion transport in via diffusion (periplasm), encoded by GGCOJIHN_00628.
- phosphate [cytosol] => phosphate [periplasm]. phosphate export via facillated diffusion (periplasm), encoded by GGCOJIHN_03234.
- acetyl-CoA(4-) + (aminomethyl)phosphonate(1-) => (acetamidomethyl)phosphonate(1-) + coenzyme A(4-) in the cytosol. aminoalkylphosphonate N-acetyltransferase, encoded by GGCOJIHN_03149. Rhea 51428.
- ATP(4-) [cytosol] + H2O [cytosol] + selenite(2-) [periplasm] => ADP(3-) [cytosol] + hydron [cytosol] + phosphate [cytosol] + selenite(2-) [cytosol]. selenite ABC transporter (periplasm), encoded by (GGCOJIHN_04978 and GGCOJIHN_04979 and GGCOJIHN_04976 and GGCOJIHN_04977) or (GGCOJIHN_04978 and GGCOJIHN_04979 and GGCOJIHN_03342 and GGCOJIHN_04977).
- dioxygen [periplasm] <=> dioxygen [cytosol]. o2 transport via diffusion (periplasm), spontaneous (no gene).
- hydrogen sulfide + 2 dioxygen => 2 hydron + sulfate in the cytosol. Hydrogen sulfide oxidation, no gene assigned.
- nitric oxide [periplasm] <=> nitric oxide [cytosol]. NO transport (diffusion), spontaneous (no gene).
- dinitrogen oxide [periplasm] <=> dinitrogen oxide [cytosol]. nitrious oxide transport (diffusion), spontaneous (no gene).
- sulfur dioxide [periplasm] <=> sulfur dioxide [cytosol]. SO2 transport via diffusion (periplasm), spontaneous (no gene).

Subsystem: Inorganic Ion Transport and Metabolism